Exchange in an organism or community that the file does not name
Subsystem of Model Exported from COBRA Toolbox (VorholtLab/PhyllosphereDynamics), a genome-scale metabolic model of an organism or community that the file does not name. It holds 9 reactions.

Boundary reactions, extracellular space, both ways: Ampicillin; Cadmium; Chloramphenicol; Doxorubicin; Fusidic acid; Sodium; Nickel; Novobiocin; Tetracycline.